Phenylalanine metabolism - Rhodovulum sp. MB263
KEGG pathway rhm00360
Organism: Rhodovulum sp. MB263 (Prokaryotes > Bacteria > Alphaproteobacteria > Rhodovulum)
Derived from the reference map by orthology, which does not show that the pathway is active here.
Class: Metabolism > Amino acid metabolism

## Reactions
trans-Cinnamate => cis-3-(3-Carboxyethenyl)-3,5-cyclohexadiene-1,2-diol. trans-Cinnamate + Oxygen + NADH + H+ <=> cis-3-(3-Carboxyethenyl)-3,5-cyclohexadiene-1,2-diol + NAD+ (R06783, EC 1.14.12.19). Catalysed by 3-phenylpropionate/trans-cinnamate dioxygenase ferredoxin reductase component: B5V46_01105.
trans-3-Hydroxycinnamate => trans-2,3-Dihydroxycinnamate. trans-3-Hydroxycinnamate + Oxygen + NADH + H+ <=> trans-2,3-Dihydroxycinnamate + H2O + NAD+ (R06787, EC 1.14.13.127). Catalysed by 3-(3-hydroxy-phenyl)propionate hydroxylase: B5V46_17430.
2-(1,2-Epoxy-1,2-dihydrophenyl)acetyl-CoA <=> 2-Oxepin-2(3H)-ylideneacetyl-CoA (R09837, EC 5.3.3.18). Catalysed by 2-(1,2-epoxy-1,2-dihydrophenyl)acetyl-CoA isomerase: B5V46_07485.
3-Oxo-5,6-dehydrosuberyl-CoA => 5-Carboxy-2-pentenoyl-CoA. 3-Oxo-5,6-dehydrosuberyl-CoA + CoA <=> 5-Carboxy-2-pentenoyl-CoA + Acetyl-CoA (R09839, EC 2.3.1.223). Catalysed by 2-(1,2-epoxy-1,2-dihydrophenyl)acetyl-CoA isomerase: B5V46_07485.
(3S)-3-Hydroxyadipyl-CoA => 3-Oxoadipyl-CoA. (3S)-3-Hydroxyadipyl-CoA + NAD+ <=> 3-Oxoadipyl-CoA + NADH + H+ (R06941, EC 1.1.1.157). Catalysed by 3-hydroxybutyryl-CoA dehydrogenase: B5V46_16350.
3-(3-Hydroxyphenyl)propanoic acid => 3-(2,3-Dihydroxyphenyl)propanoate. 3-(3-Hydroxyphenyl)propanoic acid + Oxygen + NADH + H+ <=> 3-(2,3-Dihydroxyphenyl)propanoate + H2O + NAD+ (R06786, EC 1.14.13.127). Catalysed by 3-(3-hydroxy-phenyl)propionate hydroxylase: B5V46_17430.
Phenylpropanoate => cis-3-(Carboxy-ethyl)-3,5-cyclo-hexadiene-1,2-diol. Phenylpropanoate + Oxygen + NADH + H+ <=> cis-3-(Carboxy-ethyl)-3,5-cyclo-hexadiene-1,2-diol + NAD+ (R06782, EC 1.14.12.19). Catalysed by 3-phenylpropionate/trans-cinnamate dioxygenase ferredoxin reductase component: B5V46_01105.
Phenylpyruvate <=> L-Phenylalanine. L-Phenylalanine + 2-Oxoglutarate <=> Phenylpyruvate + L-Glutamate (R00694, EC 2.6.1.1, 2.6.1.57, 2.6.1.9). Catalysed by aspartate aminotransferase: B5V46_18565, B5V46_10315; histidinol-phosphate aminotransferase: B5V46_15590, B5V46_14235; aromatic-amino-acid transaminase: B5V46_01160.
D-Phenylalanine <=> Phenylpyruvate. D-Phenylalanine + 2-Oxoglutarate <=> Phenylpyruvate + D-Glutamate (R01582, EC 2.6.1.21). Catalysed by D-alanine transaminase: B5V46_11915.
2-Phenylacetamide => Phenylacetic acid. 2-Phenylacetamide + H2O <=> Phenylacetic acid + Ammonia (R02540, EC 3.5.1.4). Catalysed by amidase: B5V46_07960, B5V46_14875.
L-Phenylalanine => 2-Phenylacetamide. L-Phenylalanine + Oxygen <=> 2-Phenylacetamide + CO2 (R00698, EC 1.11.1.21). Catalysed by catalase-peroxidase: B5V46_08200.
